Lactobacillus ozensis DSM 23829 = JCM 17196 (Tjmoutinho/Lactobacillus): Peptidoglycan biosynthesis
Organism: Apilactobacillus ozensis DSM 23829 = JCM 17196
7 reactions and 4 genes.
The model file names no subsystems; reactions are grouped by the subsystem or pathway that their identifiers have in BiGG, VMH, KEGG or MetaCyc, so a group may be only a fragment of its pathway.

1. UDP-N-acetylmuramoyl-L-alanyl-D-glutamate:L-lysine gamma-ligase (ADP-forming), EC 6.3.2.7
   ATP + L-Lysine + UDP-N-acetylmuramoyl-L-alanyl-D-glutamate <-> ADP + Phosphate + H+ + UDP-N-acetylmuramoyl-L-alanyl-D-glutamyl-L-lysine  (cytosol)
   Genes: 1423781_._4_._peg_._214

2. Undecaprenyl-diphosphate phosphohydrolase, EC 3.6.1.27
   H2O + Bactoprenyl diphosphate -> Phosphate + 2 H+ + Undecaprenylphosphate  (cytosol)

3. UDPMurAc(oyl-L-Ala-D-gamma-Glu-L-Lys-D-Ala-D-Ala):undecaprenyl-phosphate phospho-N-acetylmuramoyl-pentapeptide-transferase, EC 2.7.8.13
   Undecaprenylphosphate + UDPMurAc(oyl-L-Ala-D-gamma-Glu-L-Lys-D-Ala-D-Ala) <-> UMP + MurAc(oyl-L-Ala-D-gamma-Glu-L-Lys-D-Ala-D-Ala)-diphospho- undecaprenol  (cytosol)
   Genes: 1423781_._4_._peg_._986

4. UDP-N-acetylmuramoyl-L-alanyl-gamma-D-glutamyl-meso-2,6-diaminopimeloyl-D-alanyl-D-alanine:undecaprenyl-phosphate phospho-N-acetylmuramoyl-pentapeptide-transferase, EC 2.7.8.13
   Undecaprenylphosphate + UDP-N-acetylmuramoyl-L-alanyl-D-glutamyl-6-carboxy-L-lysyl-D-alanyl- D-alanine <-> UMP + Undecaprenyl-diphospho-N-acetylmuramoyl-L-alanyl-D-glutamyl-meso-2-6-diaminopimeloyl-D-alanyl-D-alanine  (cytosol)
   Genes: 1423781_._4_._peg_._986

5. UDP-N-acetyl-D-glucosamine:undecaprenyl-diphospho-N-acetylmuramoyl-L-alanyl-gamma-D-glutamyl-meso-2,6-diaminopimeloyl-D-alanyl-D-alanine 4-beta-N-acetylglucosaminlytransferase, EC 2.4.1.227
   UDP-N-acetylglucosamine + Undecaprenyl-diphospho-N-acetylmuramoyl-L-alanyl-D-glutamyl-meso-2-6-diaminopimeloyl-D-alanyl-D-alanine <-> UDP + Undecaprenyl-diphospho-N-acetylmuramoyl--N-acetylglucosamine-L-ala-D-glu-meso-2-6-diaminopimeloyl-D-ala-D-ala  (cytosol)
   Genes: 1423781_._4_._peg_._988

6. UDP-N-acetyl-D-glucosamine:N-acetyl-alpha-D-muramyl(oyl-L-Ala-gamma-D-Glu-L-Lys-D-Ala-D-Ala)-diphosphoundecaprenol 4-beta-N-acetylglucosaminlytransferase, EC 2.4.1.227
   UDP-N-acetylglucosamine + MurAc(oyl-L-Ala-D-gamma-Glu-L-Lys-D-Ala-D-Ala)-diphospho- undecaprenol <-> UDP + Undecaprenyl-diphospho-N-acetylmuramoyl-(N-acetylglucosamine)-L-alanyl-gamma-D-glutamyl-L-lysyl-D-alanyl-D-alanine  (cytosol)
   Genes: 1423781_._4_._peg_._988

7. Undecaprenyl-diphospho-N-acetylmuramoyl-(N-acetylglucosamine)-L-alanyl-gamma-D-glutamyl-L-lysyl-D-alanyl-D-alanine:ammonia ligase (ADP-forming), EC 6.3.5.-
   ATP + NH3 + Undecaprenyl-diphospho-N-acetylmuramoyl-(N-acetylglucosamine)-L-alanyl-gamma-D-glutamyl-L-lysyl-D-alanyl-D-alanine -> ADP + Phosphate + H+ + Undecaprenyl-diphospho-N-acetylmuramoyl-(N-acetylglucosamine)-L-alanyl-D-isoglutaminyl-L-lysyl-D-alanyl-D-alanine  (cytosol)
   Genes: 1423781_._4_._peg_._206

Genes: 1423781_._4_._peg_._988, 1423781_._4_._peg_._986, 1423781_._4_._peg_._214, 1423781_._4_._peg_._206